Degradation of aromatic compounds - Fulvivirga ligni
KEGG pathway flw01220
Organism: Fulvivirga ligni (Prokaryotes > Bacteria > Bacteroidota > Fulvivirga)
The steps and any description are KEGG's general ones. This genome's genes are matched to them by orthology.
Class: Pathway map

Reactions
- 2-Hydroxymuconate semialdehyde => 2-Hydroxymuconate. 2-Hydroxymuconate semialdehyde + NAD+ + H2O <=> 2-Hydroxymuconate + NADH + H+ (R02762, EC 1.2.1.85). Catalysed by aminomuconate-semialdehyde/2-hydroxymuconate-6-semialdehyde dehydrogenase: LVD16_06300.
- 2-Hydroxymuconate <=> gamma-Oxalocrotonate (R03966, EC 5.3.2.6). Catalysed by 4-oxalocrotonate tautomerase: LVD16_12525.
- 4-Hydroxy-2-oxopentanoate => Pyruvate + Acetaldehyde. Acetaldehyde + Pyruvate <=> 4-Hydroxy-2-oxopentanoate (R00750, EC 4.1.3.39). Catalysed by 4-hydroxy 2-oxovalerate aldolase: LVD16_11645.
- 2-Hydroxy-5-methyl-cis,cis-muconic semialdehyde => 2-Hydroxy-5-methyl-cis,cis-muconate. 2-Hydroxy-5-methyl-cis,cis-muconic semialdehyde + NAD+ + H2O <=> 2-Hydroxy-5-methyl-cis,cis-muconate + NADH + H+ (R05353, EC 1.2.1.85). Catalysed by aminomuconate-semialdehyde/2-hydroxymuconate-6-semialdehyde dehydrogenase: LVD16_06300.
- 2-Hydroxy-5-methyl-cis,cis-muconate <=> 2-Oxo-5-methyl-cis-muconate (R05389, EC 5.3.2.6). Catalysed by 4-oxalocrotonate tautomerase: LVD16_12525.
- 3,4-Dihydroxybenzoate => 3-Carboxy-cis,cis-muconate. 3,4-Dihydroxybenzoate + Oxygen <=> 3-Carboxy-cis,cis-muconate (R01631, EC 1.13.11.3). Catalysed by protocatechuate 3,4-dioxygenase, alpha subunit: LVD16_21990.
- epsilon-Caprolactone => 6-Hydroxyhexanoic acid. epsilon-Caprolactone + H2O <=> 6-Hydroxyhexanoic acid (R03751, EC 3.1.1.17). Catalysed by gluconolactonase: LVD16_10005.
- 6-Hydroxyhexanoic acid => Adipate semialdehyde. 6-Hydroxyhexanoic acid + NADP+ <=> Adipate semialdehyde + NADPH + H+ (R05231, EC 1.1.1.2). Catalysed by alcohol dehydrogenase (NADP+): LVD16_17955.
